Aromatic Compounds Degradation, B Ketoadipate pathway in an organism or community that the file does not name
Subsystem of SRR9206081.asm1 (Gibbons-Lab/2021_microbiome_course_data), a genome-scale metabolic model of an organism or community that the file does not name. It holds 5 reactions.
The model file names no subsystems; reactions are grouped by the subsystem or pathway that their identifiers have in BiGG, VMH, KEGG or MetaCyc, so a group may be only a fragment of its pathway.

1. Dehydroshikimate dehydratase (DHSKDH), EC 4.2.1.118
   3-Dehydroshikimate -> 3,4-Dihydroxybenzoate + H2O  (cytosol)

2. Protocatechuate 3 4 dioxygenase (PCADYOX), EC 1.13.11.3
   3,4-Dihydroxybenzoate + O2 -> Cis,cis-Butadiene-1,2,4-tricarboxylate + 2 H+  (cytosol)

3. 3 carboxy cis cis muconate cycloisomerase (MUCCY_kt), EC 5.5.1.2
   Cis,cis-Butadiene-1,2,4-tricarboxylate + H+ -> 4-Carboxymuconolactone  (cytosol)

4. 3-oxoadipate enol-lactone hydrolase (OXOAEL), EC 3.1.1.24
   5-Oxo-4,5-dihydrofuran-2-acetate + H2O -> 3-Oxoadipate + H+  (cytosol)

5. 3-oxoadipate CoA-transferase (3OADPCOAT), EC 2.8.3.6
   3-Oxoadipate + Succinyl-CoA -> 3-Oxoadipyl-CoA + Succinate  (cytosol)